A KEGG organism pathway
Organism: Klebsiella pneumoniae KCTC 2242 (Prokaryotes > Bacteria > Enterobacteria > Klebsiella)
Genes are placed on KEGG's reference pathway by orthology. The organism may not use every step.
Only part of this genome's gene assignments is listed here.

## Reactions
2-Hydroxy-2,4-pentadienoate => 4-Hydroxy-2-oxopentanoate. 2-Hydroxy-2,4-pentadienoate + H2O <=> 4-Hydroxy-2-oxopentanoate (R02601, EC 4.2.1.80). Catalysed by 2-keto-4-pentenoate hydratase: mhpD (KPN2242_13550).
4-Hydroxy-2-oxopentanoate => Pyruvate + Acetaldehyde. Acetaldehyde + Pyruvate <=> 4-Hydroxy-2-oxopentanoate (R00750, EC 4.1.3.39). Catalysed by 4-hydroxy 2-oxovalerate aldolase: KPN2242_13540.
Acetaldehyde => Acetyl-CoA. Acetaldehyde + CoA + NAD+ <=> Acetyl-CoA + NADH + H+ (R00228, EC 1.2.1.10). Catalysed by acetaldehyde dehydrogenase: KPN2242_13545.
2-Hydroxymuconate <=> gamma-Oxalocrotonate (R03966, EC 5.3.2.6). Catalysed by 4-oxalocrotonate tautomerase: KPN2242_12365, KPN2242_13190.

This pathway is Dioxin degradation - Klebsiella pneumoniae KCTC 2242.
KEGG pathway kpo00621
Class: Metabolism > Xenobiotics biodegradation and metabolism
